# RNA polymerase - Dolichospermum sp. DET69
KEGG pathway dot03020
Organism: Dolichospermum sp. DET69 (Prokaryotes > Bacteria > Cyanobacteriota > Dolichospermum)
Projected from a reference pathway through KEGG orthologs, so not all of it need apply to this organism.
Only part of this genome's gene assignments is listed here.
Class: Genetic Information Processing > Transcription

Genes
- rpoB (EZY12_26465): DNA-directed RNA polymerase subunit beta [K03043; EC 2.7.7.6]
- EZY12_26455: DNA-directed RNA polymerase subunit beta'' [K03046; EC 2.7.7.6]
